Yoonia_vestfoldensis (zimmermann-kogadeeva-group/Practical_Metabolic_modelling): Nucleotides and nucleic acids
Organism: Yoonia vestfoldensis
6 reactions and 6 genes.
The model file names no subsystems; reactions are grouped by the subsystem or pathway that their identifiers have in BiGG, VMH, KEGG or MetaCyc, so a group may be only a fragment of its pathway.

1. 3  nucleotidase  3  AMP (3NUCLE1), EC 3.1.3.6
   3 AMP + H2O <-> Adenosine + Phosphate  (cytosol)
   Genes: 314232_SAMN02436109_GCA_000152785_01622

2. 3  nucleotidase  3  UMP (3NUCLE2), EC 3.1.3.6
   3 UMP + H2O <-> Phosphate + Uridine  (cytosol)
   Genes: 314232_SAMN02436109_GCA_000152785_01622

3. 3  nucleotidase  3  cMP (3NUCLE3), EC 3.1.3.6
   3 CMP + H2O <-> Cytidine + Phosphate  (cytosol)
   Genes: 314232_SAMN02436109_GCA_000152785_01622

4. 3  nucleotidase  guanosine 3  phosphate (3NUCLE4), EC 3.1.3.6
   Guanosine 3 phosphate + H2O <-> Guanosine + Phosphate  (cytosol)
   Genes: 314232_SAMN02436109_GCA_000152785_01622

5. Phosphoribosylformylglycinamidine synthase (PRFGS_1), EC 6.3.5.3
   ATP + N2-Formyl-N1-(5-phospho-D-ribosyl)glycinamide + L-Glutamine + H2O -> ADP + 2-(Formamido)-N1-(5-phospho-D-ribosyl)acetamidine + L-Glutamate + 2 H+ + Phosphate  (cytosol)
   Genes: 314232_SAMN02436109_GCA_000152785_00576 or (314232_SAMN02436109_GCA_000152785_00576 and 314232_SAMN02436109_GCA_000152785_00677 and 314232_SAMN02436109_GCA_000152785_00678)

6. Uricase (URIC), EC 1.7.3.3
   2 H2O + O2 + Urate -> Allantoin + CO2 + Hydrogen peroxide  (cytosol)
   Genes: 314232_SAMN02436109_GCA_000152785_00023 and 314232_SAMN02436109_GCA_000152785_00167

Genes: 314232_SAMN02436109_GCA_000152785_01622, 314232_SAMN02436109_GCA_000152785_00576, 314232_SAMN02436109_GCA_000152785_00677, 314232_SAMN02436109_GCA_000152785_00678, 314232_SAMN02436109_GCA_000152785_00023, 314232_SAMN02436109_GCA_000152785_00167